One subsystem of Path2Models BMID000000140856, a genome-scale metabolic model of Shewanella baltica (strain OS195): 8 reactions and 5 genes.
The model assigns no subsystems; reactions are grouped by the KEGG pathway of their KEGG reaction, so a group may be only a fragment of its pathway. Arrows are two-way because the pipeline did not curate directions.

reaction | equation | compartment | EC | gene rule | PMID
trans-1,3-Dichloropropene chlorohydrolase | H2O + (E)-1,3-dichloropropene ⇌ H(+) + Cl(-) + 3-chloroprop-2-en-1-ol | intracellular | 3.8.1.5 | Sbal195_1581 | -
trans-3-Chloro-2-propene-1-ol:NAD+ oxidoreductase | H(+) + NADH(2-) + trans-3-Chloroallyl aldehyde ⇌ 3-chloroprop-2-en-1-ol + NAD(+) | intracellular | 1.1.1.1 | Sbal195_1348 or Sbal195_1955 or Sbal195_2526 | -
cis-3-chloro-2-propene-1-ol:NAD+ oxidoreductase | H(+) + NADH(2-) + cis-3-Chloroallyl aldehyde ⇌ cis-3-chloroprop-2-en-1-ol + NAD(+) | intracellular | 1.1.1.1 | Sbal195_1348 or Sbal195_1955 or Sbal195_2526 | -
cis-1,3-Dichloropropene chlorohydrolase | H2O + (Z)-1,3-dichloropropene ⇌ H(+) + Cl(-) + cis-3-chloroprop-2-en-1-ol | intracellular | 3.8.1.5 | Sbal195_1581 | -
1,2-Dichloroethane halidohydrolase | H2O + 1,2-dichloroethane ⇌ H(+) + 2-chloroethanol + Cl(-) | intracellular | 3.8.1.5 | Sbal195_1581 | -
Chloroacetaldehyde:NAD+ oxidoreductase | 2 H(+) + NADH(2-) + chloroacetate ⇌ chloroacetaldehyde + H2O + NAD(+) | intracellular | 1.2.1.-, 1.2.1.3 | Sbal195_0251 | -
R05237 | H2O + trans-3-Chloroallyl aldehyde ⇌ 2 H(+) + 3-chloroacrylate | intracellular | 1.2.1.3 | Sbal195_0251 | -
R05238 | H2O + cis-3-Chloroallyl aldehyde ⇌ 2 H(+) + cis-3-Chloroacrylic acid | intracellular | 1.2.1.3 | Sbal195_0251 | -

Subsystem: Chloroalkane and chloroalkene degradation